553199.9 (emmamglass/Bacterial_Pathogens_GENRE_Database): Thiamine metabolism
Organism: Cutibacterium acnes SK137
10 reactions and 13 genes.
The model file names no subsystems; reactions are grouped by the subsystem or pathway that their identifiers have in BiGG, VMH, KEGG or MetaCyc, so a group may be only a fragment of its pathway.
The model names genes by KEGG entries, such as pak:HMPREF0675_3113. These are probably homologs, not this organism's own genes.

reaction | equation | compartment | EC | gene rule | PMID
Hydroxymethylpyrimidine Kinase (Phosphorylating) | Toxopyrimidine + ATP ⇌ ADP + H+ + 4-Amino-5-phosphomethyl-2-methylpyrimidine | cytosol | 2.7.1.49 | pak:HMPREF0675_3113 | -
Hydroxymethylpyrimidine Phosphokinase | 4-Amino-5-phosphomethyl-2-methylpyrimidine + ATP ⇌ ADP + 4-Amino-2-methyl-5-diphosphomethylpyrimidine | cytosol | 2.7.4.7 | pak:HMPREF0675_3113 | -
Tmp-Ppase | 4-Methyl-5--2-phosphoethyl-thiazole + 4-Amino-2-methyl-5-diphosphomethylpyrimidine + H+ ⇌ Thiamine phosphate + PPi | cytosol | 2.5.1.3 | mett:CIT01_02140 or pak:HMPREF0675_3116 or pak:HMPREF0675_3944 | -
Rxnqt-4191.D | H2O + Thiamine phosphate → Thiamin + Phosphate + H+ | cytosol | 3.1.3.-, 3.1.3.100, 3.1.3.2 | psuu:Psuf_007680 or llm:llmg_1854 or pak:HMPREF0675_4334 | -
Thiamin Diphosphate Phosphohydrolase | H2O + TPP ⇌ Phosphate + H+ + Thiamine phosphate | cytosol | 3.6.1.15 | psuu:Psuf_007680 or pak:HMPREF0675_4334 | -
ATP:thiamin-phosphate phosphotransferase | ATP + Thiamine phosphate → ADP + TPP | cytosol | 2.7.4.16 | pac:PPA1357 | -
glycine oxidase | Glycine → Iminoglycine + 2 H+ | cytosol | 1.4.3.19 | pac:PPA0520 | -
Hydroxyethylthiazole Kinase | 4-Methyl-5--2-hydroxyethyl-thiazole + ATP ⇌ ADP + H+ + 4-Methyl-5--2-phosphoethyl-thiazole | cytosol | 2.7.1.50 | pra:PALO_10060 or pak:HMPREF0675_3943 | -
Thiamin Hydrolase | Toxopyrimidine + 4-Methyl-5--2-hydroxyethyl-thiazole → H2O + Thiamin | cytosol | 3.5.99.2 | pac:PPA1507 | -
1-Deoxy-D-Xylulose-5-Phosphate Synthase | Pyruvate + H+ + Glyceraldehyde3-phosphate → 1-deoxy-D-xylulose5-phosphate + CO2 | cytosol | 2.2.1.7 | pac:PPA1062 | -